# Cardiolipin Biosynthesis CL(22:5(4Z,7Z,10Z,13Z,16Z)/20:5(5Z,8Z,11Z,14Z,17Z)/20:4(5Z,8Z,11Z,14Z)/16:1(9Z)) (SMP0338284)

Organism: Mus musculus
Category: Metabolite Pathway / Metabolic

## Description
Cardiolipin (CL) is an important component of the inner mitochondrial membrane where it constitutes about 20% of the total lipid composition. It is essential for the optimal function of numerous enzymes that are involved in mitochondrial energy metabolism (Wikipedia). Cardiolipin biosynthesis occurs mainly in the mitochondria, but there also exists an alternative synthesis route for CDP-diacylglycerol that takes place in the endoplasmic reticulum. This second route may supplement this pathway. All membrane-localized enzymes are coloured dark green in the image. First, dihydroxyacetone phosphate (or glycerone phosphate) from glycolysis is used by the cytosolic enzyme glycerol-3-phosphate dehydrogenase [NAD(+)] to synthesize sn-glycerol 3-phosphate. Second, the mitochondrial outer membrane enzyme glycerol-3-phosphate acyltransferase esterifies an acyl-group to the sn-1 position of sn-glycerol 3-phosphate to form 1-acyl-sn-glycerol 3-phosphate (lysophosphatidic acid or LPA). Third, the enzyme 1-acyl-sn-glycerol-3-phosphate acyltransferase converts LPA into phosphatidic acid (PA or 1,2-diacyl-sn-glycerol 3-phosphate) by esterifying an acyl-group to the sn-2 position of the glycerol backbone. PA is then transferred to the inner mitochondrial membrane to continue cardiolipin synthesis. Fourth, magnesium-dependent phosphatidate cytidylyltransferase catalyzes the conversion of PA into CDP-diacylglycerol. Fifth, CDP-diacylglycerol--glycerol-3-phosphate 3-phosphatidyltransferase synthesizes phosphatidylglycerophosphate (PGP). Sixth, phosphatidylglycerophosphatase and protein-tyrosine phosphatase dephosphorylates PGP to form phosphatidylglycerol (PG). Last, cardiolipin synthase catalyzes the synthesis of cardiolipin by transferring a phosphatidyl group from a second CDP-diacylglycerol to PG. It requires a divalent metal cation cofactor.

## References
PMID 3027100, PMID 3755721, PMID 3015943, PMID 1721057, PMID 16682971, PMID 16141072